Phenylpropanoid biosynthesis in Kribbella flavida (strain DSM 17836 / JCM 10339 / NBRC 14399)
Subsystem of Path2Models BMID000000140666, a genome-scale metabolic model of Kribbella flavida (strain DSM 17836 / JCM 10339 / NBRC 14399). It holds 9 reactions and 16 genes.
The model assigns no subsystems; reactions are grouped by the KEGG pathway of their KEGG reaction, so a group may be only a fragment of its pathway. Arrows are two-way because the pipeline did not curate directions.

1. S-Adenosyl-L-methionine:caffeoyl-CoA 3-O-methyltransferase (MNXR7659_i), EC 2.1.1.104
   H(+) + S-adenosyl-L-homocysteine + feruloyl-CoA <-> S-adenosyl-L-methionine + caffeoyl-CoA  (intracellular)
   Genes: Kfla_2654 or MetaCyc_GI0F_2682_MONOMER

2. S-adenosyl-L-methionine:caffeoyl-CoA 3-O-methyltransferase (MNXR58901_i), EC 2.1.1.104
   H(+) + S-adenosyl-L-homocysteine + sinapoyl-CoA(4-) <-> S-adenosyl-L-methionine + 5-hydroxy-feruloyl-CoA  (intracellular)
   Genes: Kfla_2654

3. Donor:hydrogen-peroxide oxidoreductase (MNXR15520_i), EC 1.11.1.21, 1.11.1.7
   4-hydroxycinnamyl alcohol <-> p-hydroxyphenyl lignin  (intracellular)
   Genes: Kfla_2431

4. Donor:hydrogen-peroxide oxidoreductase (MNXR15083_i), EC 1.11.1.21, 1.11.1.7
   coniferol <-> guaiacyl lignin  (intracellular)
   Genes: Kfla_2431

5. Donor:hydrogen-peroxide oxidoreductase (MNXR35951_i), EC 1.11.1.21, 1.11.1.7
   sinapyl alcohol <-> syringal lignin  (intracellular)
   Genes: Kfla_2431

6. beta-D-Glucosyl-2-coumarinate glucohydrolase (MNXR942_i), EC 3.2.1.21
   H2O + cis-beta-D-glucosyl-2-hydroxycinnamate <-> cis-2-coumarate + D-glucopyranose  (intracellular)
   Genes: Kfla_1071 or Kfla_1825 or Kfla_3310 or Kfla_3926 or Kfla_4226 or Kfla_4693 or Kfla_5258 or Kfla_5268 or Kfla_5276 or Kfla_6337

7. R04999 (MNXR15869_i)
   H2O + coumarin <-> H(+) + cis-2-coumarate  (intracellular)

8. trans-Cinnamate:CoA ligase (AMP-forming) (MNXR15003_i), EC 6.2.1.-, 6.2.1.12
   diphosphate(3-) + AMP + (E)-cinnamoyl-CoA(4-) <-> CoA + ATP + (2E)-3-phenylprop-2-enoate  (intracellular)
   Genes: MetaCyc_GI0F_6436_MONOMER

9. L-phenylalanine ammonia-lyase (trans-cinnamate-forming) (MNXR7145_i), EC 4.3.1.24, 4.3.1.25, 4.3.1.5
   NH4(+) + (2E)-3-phenylprop-2-enoate <-> L-phenylalanine  (intracellular)
   Genes: MetaCyc_GI0F_899_MONOMER or MetaCyc_GI0F_6849_MONOMER